Biosynthesis of amino acids - Bombiscardovia nodaiensis
KEGG pathway bnk01230
Organism: Bombiscardovia nodaiensis (Prokaryotes > Bacteria > Actinomycetota > Bombiscardovia)
Genes are placed on KEGG's reference pathway by orthology. The organism may not use every step.
Only part of this genome's gene assignments is listed here.
Class: Pathway map

This map presents a modular architecture of the biosynthesis pathways of twenty amino acids, which may be viewed as consisting of the core part and its extensions. The core part is the KEGG module for conversion of three-carbon compounds from glyceraldehyde-3P to pyruvate, together with the pathways around serine and glycine. This KEGG module is the most conserved one in the KEGG MODULE database and is found in almost all the completely sequenced genomes. The extensions are the pathways containing the reaction modules RM001, RM033, RM032, and RM002 for biosynthesis of branched-chain amino acids (left) and basic amino acids (bottom), and the pathways for biosynthesis of histidine and aromatic amino acids (top right). It is interesting to note that the so-called essential amino acids that cannot be synthesized in human and other organisms generally appear in these extensions. Furthermore, the bottom extension of basic amino acids appears to be most divergent containing multiple pathways for lysine biosynthesis and multiple gene sets for arginine biosynthesis.

Glycolysis, core module involving three-carbon compounds (module M00002, complete in this genome):
Step 1: Glycerone phosphate <=> D-Glyceraldehyde 3-phosphate. D-Glyceraldehyde 3-phosphate <=> Glycerone phosphate (R01015, EC 5.3.1.1). Catalysed by triosephosphate isomerase (TIM): tpiA (KIM372_09710).
Step 2: D-Glyceraldehyde 3-phosphate <=> 3-Phospho-D-glyceroyl phosphate. D-Glyceraldehyde 3-phosphate + Orthophosphate + NAD+ <=> 3-Phospho-D-glyceroyl phosphate + NADH + H+ (R01061, EC 1.2.1.12). Catalysed by glyceraldehyde 3-phosphate dehydrogenase (phosphorylating): gap (KIM372_11230).
Step 3: 3-Phospho-D-glyceroyl phosphate <=> 3-Phospho-D-glycerate. ATP + 3-Phospho-D-glycerate <=> ADP + 3-Phospho-D-glyceroyl phosphate (R01512, EC 2.7.2.3). Catalysed by phosphoglycerate kinase: pgk (KIM372_09720).
Step 4: 3-Phospho-D-glycerate <=> 2-Phospho-D-glycerate. 2-Phospho-D-glycerate <=> 3-Phospho-D-glycerate (R01518, EC 5.4.2.11). Catalysed by 2,3-bisphosphoglycerate-dependent phosphoglycerate mutase: gpmA (KIM372_04710), gpm (KIM372_09820).
Step 5: 2-Phospho-D-glycerate <=> Phosphoenolpyruvate. 2-Phospho-D-glycerate <=> Phosphoenolpyruvate + H2O (R00658, EC 4.2.1.11). Catalysed by enolase 1/2/3: eno (KIM372_07730).
Step 6: Phosphoenolpyruvate => Pyruvate. ATP + Pyruvate <=> ADP + Phosphoenolpyruvate (R00200, EC 2.7.1.40). Catalysed by pyruvate kinase: pyk (KIM372_08030).

Pentose phosphate pathway, non-oxidative phase, fructose-6P => ribose-5P (module M00007, complete in this genome):
Step 1: D-Fructose 6-phosphate + D-Glyceraldehyde 3-phosphate <=> D-Erythrose 4-phosphate + D-Xylulose 5-phosphate (R01067, EC 2.2.1.1). Catalysed by transketolase: tkt (KIM372_09660).
Step 2: D-Erythrose 4-phosphate + D-Fructose 6-phosphate <=> Sedoheptulose 7-phosphate + D-Glyceraldehyde 3-phosphate. Sedoheptulose 7-phosphate + D-Glyceraldehyde 3-phosphate <=> D-Erythrose 4-phosphate + D-Fructose 6-phosphate (R08575, EC 2.2.1.2). Catalysed by transaldolase: tal (KIM372_09670).
Step 3: Sedoheptulose 7-phosphate + D-Glyceraldehyde 3-phosphate <=> D-Ribose 5-phosphate + D-Xylulose 5-phosphate (R01641, EC 2.2.1.1). Catalysed by transketolase: tkt.
Step 4: D-Xylulose 5-phosphate <=> D-Ribulose 5-phosphate. D-Ribulose 5-phosphate <=> D-Xylulose 5-phosphate (R01529, EC 5.1.3.1). Catalysed by ribulose-phosphate 3-epimerase: rpe (KIM372_09160).
Step 5: D-Ribulose 5-phosphate <=> D-Ribose 5-phosphate. D-Ribose 5-phosphate <=> D-Ribulose 5-phosphate (R01056, EC 5.3.1.6). Catalysed by ribose 5-phosphate isomerase A: rpi (KIM372_04010).

Proline biosynthesis, glutamate => proline (module M00015, complete in this genome):
Step 1: L-Glutamate => L-Glutamyl 5-phosphate. ATP + L-Glutamate <=> ADP + L-Glutamyl 5-phosphate (R00239, EC 2.7.2.11). Catalysed by glutamate 5-kinase: proB (KIM372_15510).
Step 2: L-Glutamyl 5-phosphate => L-Glutamate 5-semialdehyde. L-Glutamate 5-semialdehyde + Orthophosphate + NADP+ <=> L-Glutamyl 5-phosphate + NADPH + H+ (R03313, EC 1.2.1.41). Catalysed by glutamate-5-semialdehyde dehydrogenase: proA (KIM372_10150).
Step 3: L-Glutamate 5-semialdehyde => (S)-1-Pyrroline-5-carboxylate. L-Glutamate 5-semialdehyde <=> (S)-1-Pyrroline-5-carboxylate + H2O (R03314). Non-enzymatic.
Step 4: (S)-1-Pyrroline-5-carboxylate => L-Proline. L-Proline + NADP+ <=> (S)-1-Pyrroline-5-carboxylate + NADPH + H+ (R01251, EC 1.5.1.2). Catalysed by pyrroline-5-carboxylate reductase: proC (KIM372_07590).

Shikimate pathway, phosphoenolpyruvate + erythrose-4P => chorismate (module M00022, partly present):
Step 1: Phosphoenolpyruvate + D-Erythrose 4-phosphate => 2-Dehydro-3-deoxy-D-arabino-heptonate 7-phosphate. Phosphoenolpyruvate + D-Erythrose 4-phosphate + H2O <=> 2-Dehydro-3-deoxy-D-arabino-heptonate 7-phosphate + Orthophosphate (R01826, EC 2.5.1.54). Catalysed by 3-deoxy-7-phosphoheptulonate synthase: aroG2 (KIM372_02910), aroG (KIM372_02920).
Step 2: 2-Dehydro-3-deoxy-D-arabino-heptonate 7-phosphate => 3-Dehydroquinate. 2-Dehydro-3-deoxy-D-arabino-heptonate 7-phosphate <=> 3-Dehydroquinate + Orthophosphate (R03083, EC 4.2.3.4). Catalysed by shikimate kinase / 3-dehydroquinate synthase: aroB (KIM372_08600).
Step 3: 3-Dehydroquinate => 3-Dehydroshikimate. 3-Dehydroquinate <=> 3-Dehydroshikimate + H2O (R03084, EC 4.2.1.10). Catalysed by 3-dehydroquinate dehydratase II: aroQ (KIM372_08610).
Step 4: 3-Dehydroshikimate => Shikimate. Reaction R02413.
Step 5: Shikimate => Shikimate 3-phosphate. ATP + Shikimate <=> ADP + Shikimate 3-phosphate (R02412, EC 2.7.1.71). Catalysed by shikimate kinase / 3-dehydroquinate synthase: aroB.
Step 6: Shikimate 3-phosphate => 5-O-(1-Carboxyvinyl)-3-phosphoshikimate. Phosphoenolpyruvate + Shikimate 3-phosphate <=> Orthophosphate + 5-O-(1-Carboxyvinyl)-3-phosphoshikimate (R03460, EC 2.5.1.19). Catalysed by 3-phosphoshikimate 1-carboxyvinyltransferase: KIM372_08280.
Step 7: 5-O-(1-Carboxyvinyl)-3-phosphoshikimate => Chorismate. 5-O-(1-Carboxyvinyl)-3-phosphoshikimate <=> Chorismate + Orthophosphate (R01714, EC 4.2.3.5). Catalysed by chorismate synthase: aroC (KIM372_08580).

Cysteine biosynthesis, methionine => cysteine (module M00609, partly present):
Step 1: L-Methionine => S-Adenosyl-L-methionine. Orthophosphate + Diphosphate + S-Adenosyl-L-methionine <=> ATP + L-Methionine + H2O (R00177, EC 2.5.1.6). Catalysed by S-adenosylmethionine synthetase: metK (KIM372_06400).
Step 2: S-Adenosyl-L-methionine => S-Adenosyl-L-homocysteine. Reaction R10404.
Step 3: S-Adenosyl-L-homocysteine => S-Ribosyl-L-homocysteine. S-Adenosyl-L-homocysteine + H2O <=> S-Ribosyl-L-homocysteine + Adenine (R00194, EC 3.2.2.9). Catalysed by adenosylhomocysteine nucleosidase: pfs (KIM372_02930), KIM372_03940.
Step 4: S-Ribosyl-L-homocysteine => L-Homocysteine. S-Ribosyl-L-homocysteine <=> (S)-4,5-Dihydroxypentane-2,3-dione + L-Homocysteine (R01291, EC 4.4.1.21). Catalysed by S-ribosylhomocysteine lyase: luxS (KIM372_05770).
Step 5: L-Homocysteine => L-Cystathionine. Reaction R10305.
Step 6: L-Cystathionine => L-Cysteine. Reaction R01001.

Phenylalanine biosynthesis, chorismate => phenylpyruvate => phenylalanine (module M00024, partly present):
Step 1: Chorismate <=> Prephenate (R01715, EC 5.4.99.5). Catalysed by chorismate mutase: tyrA1 (KIM372_16150); chorismate mutase / prephenate dehydratase: pheA (KIM372_11050).
Step 2: Prephenate => Phenylpyruvate. Prephenate <=> Phenylpyruvate + H2O + CO2 (R01373, EC 4.2.1.51). Catalysed by chorismate mutase / prephenate dehydratase: pheA.
Step 3: Phenylpyruvate => L-Phenylalanine. Reaction R00694.

Further reactions:
  Pyruvate => (S)-2-Acetolactate. (S)-2-Acetolactate + CO2 <=> 2 Pyruvate (R00226, EC 2.2.1.6). Catalysed by acetolactate synthase I/II/III large subunit: KIM372_07340, ilvB (KIM372_14200); acetolactate synthase I/III small subunit: ilvH (KIM372_14210).
  3-Methyl-2-oxobutanoic acid <=> L-Valine. L-Valine + 2-Oxoglutarate <=> 3-Methyl-2-oxobutanoic acid + L-Glutamate (R01214, EC 2.6.1.42). Catalysed by branched-chain amino acid aminotransferase: ilvE (KIM372_10040).
  2-Oxobutanoate => (S)-2-Aceto-2-hydroxybutanoate. Pyruvate + 2-Oxobutanoate <=> (S)-2-Aceto-2-hydroxybutanoate + CO2 (R08648, EC 2.2.1.6). Catalysed by acetolactate synthase I/II/III large subunit: KIM372_07340, ilvB; acetolactate synthase I/III small subunit: ilvH.
  (S)-3-Methyl-2-oxopentanoic acid <=> L-Isoleucine. L-Isoleucine + 2-Oxoglutarate <=> (S)-3-Methyl-2-oxopentanoic acid + L-Glutamate (R02199, EC 2.6.1.42). Catalysed by branched-chain amino acid aminotransferase: ilvE.
  N-Succinyl-LL-2,6-diaminoheptanedioate => LL-2,6-Diaminoheptanedioate. N-Succinyl-LL-2,6-diaminoheptanedioate + H2O <=> Succinate + LL-2,6-Diaminoheptanedioate (R02734, EC 3.5.1.18). Catalysed by succinyl-diaminopimelate desuccinylase: KIM372_16070.
  L-Cystathionine => L-Homocysteine. L-Cystathionine + H2O <=> L-Homocysteine + Ammonia + Pyruvate (R01286, EC 4.4.1.13). Catalysed by cysteine-S-conjugate beta-lyase: cblA2 (KIM372_08410), KIM372_12470.
  L-Homocysteine => L-Methionine. 5-Methyltetrahydropteroyltri-L-glutamate + L-Homocysteine <=> Tetrahydropteroyltri-L-glutamate + L-Methionine (R04405, EC 2.1.1.14). Catalysed by 5-methyltetrahydropteroyltriglutamate--homocysteine methyltransferase: metE (KIM372_09950).
  D-Fructose 1,6-bisphosphate <=> D-Glyceraldehyde 3-phosphate. D-Fructose 1,6-bisphosphate <=> Glycerone phosphate + D-Glyceraldehyde 3-phosphate (R01068, EC 4.1.2.13). Catalysed by fructose-bisphosphate aldolase, class II: fba (KIM372_17510).
  Prephenate => 3-(4-Hydroxyphenyl)pyruvate. Prephenate + NAD+ <=> 3-(4-Hydroxyphenyl)pyruvate + CO2 + NADH + H+ (R01728, EC 1.3.1.12). Catalysed by prephenate dehydrogenase: tyrA (KIM372_11040).
  L-Arogenate => L-Phenylalanine. L-Arogenate <=> L-Phenylalanine + H2O + CO2 (R00691, EC 4.2.1.51). Catalysed by chorismate mutase / prephenate dehydratase: pheA.
  D-Ribose 5-phosphate => 5-Phospho-alpha-D-ribose 1-diphosphate. ATP + D-Ribose 5-phosphate <=> AMP + 5-Phospho-alpha-D-ribose 1-diphosphate (R01049, EC 2.7.6.1). Catalysed by ribose-phosphate pyrophosphokinase: prs (KIM372_10120).
  L-Histidinol phosphate => L-Histidinol. L-Histidinol phosphate + H2O <=> L-Histidinol + Orthophosphate (R03013, EC 3.1.3.15). Catalysed by histidinol-phosphatase (PHP family): KIM372_15430.
  L-Aspartate => L-Asparagine. ATP + L-Aspartate + L-Glutamine + H2O <=> AMP + Diphosphate + L-Asparagine + L-Glutamate (R00578, EC 6.3.5.4). Catalysed by asparagine synthase (glutamine-hydrolysing): asnH (KIM372_00550).
  L-Glutamate => L-Glutamine. ATP + L-Glutamate + Ammonia <=> ADP + Orthophosphate + L-Glutamine (R00253, EC 6.3.1.2). Catalysed by glutamine synthetase: glnA1 (KIM372_07060), glnA (KIM372_12000).
  L-Threonine <=> Glycine. L-Threonine <=> Glycine + Acetaldehyde (R00751, EC 4.1.2.48). Catalysed by threonine aldolase: KIM372_05900.
  Glycine <=> L-Serine. 5,10-Methylenetetrahydrofolate + Glycine + H2O <=> Tetrahydrofolate + L-Serine (R00945, EC 2.1.2.1). Catalysed by glycine hydroxymethyltransferase: glyA (KIM372_10160).
  L-Serine => Pyruvate. L-Serine <=> Pyruvate + Ammonia (R00220, EC 4.3.1.17). Catalysed by L-serine dehydratase: sdhB (KIM372_04060), sdhA-1 (KIM372_04070).
  (S)-1-Pyrroline-5-carboxylate => L-Proline. L-Proline + NAD+ <=> (S)-1-Pyrroline-5-carboxylate + NADH + H+ (R01248, EC 1.5.1.2). Catalysed by pyrroline-5-carboxylate reductase: proC.
  L-Leucine <=> 4-Methyl-2-oxopentanoate. L-Leucine + 2-Oxoglutarate <=> 4-Methyl-2-oxopentanoate + L-Glutamate (R01090, EC 2.6.1.42). Catalysed by branched-chain amino acid aminotransferase: ilvE.

Modules complete in this genome:
  Glycolysis, core module involving three-carbon compounds (M00002)
  PRPP biosynthesis, ribose-5P => PRPP (M00005)
  Pentose phosphate pathway, non-oxidative phase, fructose-6P => ribose-5P (M00007)
  Proline biosynthesis, glutamate => proline (M00015)
